Cardiolipin Biosynthesis CL(18:1(9Z)/18:4(6Z,9Z,12Z,15Z)/20:4(5Z,8Z,11Z,14Z)/16:1(9Z)) (PW216766)

Organism: Homo sapiens
Category: Metabolic

Reactions among these elements:
1. Dihydroxyacetone phosphate + NADH => Glycerol 3-phosphate + NAD; catalysed by Glycerol-3-phosphate dehydrogenase [NAD(+)], cytoplasmic (GPD1)
2. Oleoyl-CoA + Glycerol 3-phosphate => Coenzyme A + LysoPA(18:1(9Z)/0:0); catalysed by Glycerol-3-phosphate acyltransferase (GPAM), glycerol-3-phosphate acyltransferase
3. LysoPA(18:1(9Z)/0:0) + Stearidonoyl-CoA => Coenzyme A + PA(18:1(9Z)/18:4(6Z,9Z,12Z,15Z)); catalysed by 1-Acyl-sn-glycerol-3-phosphate acyltransferase epsilon

Proteins:
Glycerol-3-phosphate dehydrogenase [NAD(+)], cytoplasmic (GPD1, P21695); 1-Acyl-sn-glycerol-3-phosphate acyltransferase epsilon (AGPAT5, Q9NUQ2); Phosphatidate cytidylyltransferase 2 (CDS2, O95674); CDP-diacylglycerol--glycerol-3-phosphate 3-phosphatidyltransferase, mitochondrial (PGS1, Q32NB8); Phosphatidylglycerophosphatase and protein-tyrosine phosphatase 1 (PTPMT1, Q8WUK0); Cardiolipin synthase (CRLS1, Q9UJA2); Glycerol-3-phosphate acyltransferase

Genes in the diagram:
GPAM

Metabolites:
CDP-DG(20:4(5Z,8Z,11Z,14Z)/16:1(9Z)); Coenzyme A; Cytidine monophosphate; Cytidine triphosphate; Dihydroxyacetone phosphate; Glycerol 3-phosphate; Hydrogen Ion; LysoPA(18:1(9Z)/0:0); NAD; NADH; Oleoyl-CoA; PA(18:1(9Z)/18:4(6Z,9Z,12Z,15Z)); PG(16:0/16:0); Phosphate; Pyrophosphate; Stearidonoyl-CoA; Water

Description:
Cardiolipin (CL) is an important component of the inner mitochondrial membrane where it constitutes about 20% of the total lipid composition. It is essential for the optimal function of numerous enzymes that are involved in mitochondrial energy metabolism (Wikipedia). Cardiolipin biosynthesis occurs mainly in the mitochondria, but there also exists an alternative synthesis route for CDP-diacylglycerol that takes place in the endoplasmic reticulum. This second route may supplement this pathway. All membrane-localized enzymes are coloured dark green in the image. First, dihydroxyacetone phosphate (or glycerone phosphate) from glycolysis is used by the cytosolic enzyme glycerol-3-phosphate dehydrogenase [NAD(+)] to synthesize sn-glycerol 3-phosphate. Second, the mitochondrial outer membrane enzyme glycerol-3-phosphate acyltransferase esterifies an acyl-group to the sn-1 position of sn-glycerol 3-phosphate to form 1-acyl-sn-glycerol 3-phosphate (lysophosphatidic acid or LPA). Third, the enzyme 1-acyl-sn-glycerol-3-phosphate acyltransferase converts LPA into phosphatidic acid (PA or 1,2-diacyl-sn-glycerol 3-phosphate) by esterifying an acyl-group to the sn-2 position of the glycerol backbone. PA is then transferred to the inner mitochondrial membrane to continue cardiolipin synthesis. Fourth, magnesium-dependent phosphatidate cytidylyltransferase catalyzes the conversion of PA into CDP-diacylglycerol. Fifth, CDP-diacylglycerol--glycerol-3-phosphate 3-phosphatidyltransferase synthesizes phosphatidylglycerophosphate (PGP). Sixth, phosphatidylglycerophosphatase and protein-tyrosine phosphatase dephosphorylates PGP to form phosphatidylglycerol (PG). Last, cardiolipin synthase catalyzes the synthesis of cardiolipin by transferring a phosphatidyl group from a second CDP-diacylglycerol to PG. It requires a divalent metal cation cofactor.

References:
PMID 16678169, PMID 21173190, PMID 22409430, PMID 18238778, PMID 16460752